A KEGG organism pathway
Organism: Paenibacillus sp. FSL R7-0331 (Prokaryotes > Bacteria > Bacilli > Paenibacillus)
The steps and any description are KEGG's general ones. This genome's genes are matched to them by orthology.

Reactions:
- 3-Oxopropanoate => Acetyl-CoA. 3-Oxopropanoate + CoA + NAD+ <=> Acetyl-CoA + CO2 + NADH + H+ (R00705, EC 1.2.1.18, 1.2.1.27). Catalysed by malonate-semialdehyde dehydrogenase (acetylating) / methylmalonate-semialdehyde dehydrogenase: R70331_01100, R70331_29915.
- 3-Oxopropanoate => Acetyl-CoA. 3-Oxopropanoate + CoA + NADP+ <=> Acetyl-CoA + CO2 + NADPH + H+ (R00706, EC 1.2.1.18). Catalysed by malonate-semialdehyde dehydrogenase (acetylating) / methylmalonate-semialdehyde dehydrogenase: R70331_01100, R70331_29915.
- Oxaloacetate + Propanoyl-CoA <=> 2-Methylcitrate. 2-Methylcitrate + CoA <=> Propanoyl-CoA + Oxaloacetate + H2O (R00931, EC 2.3.3.5). Catalysed by 2-methylcitrate synthase: R70331_10255.
- (Z)-But-2-ene-1,2,3-tricarboxylate <=> (2S,3R)-3-Hydroxybutane-1,2,3-tricarboxylate. (2S,3R)-3-Hydroxybutane-1,2,3-tricarboxylate <=> (Z)-But-2-ene-1,2,3-tricarboxylate + H2O (R04425, EC 4.2.1.99). Catalysed by aconitate hydratase A / 2-methylisocitrate dehydratase: R70331_02705.
- Propanoyl-CoA <=> Propionyladenylate. Propionyladenylate + CoA <=> AMP + Propanoyl-CoA (R00926, EC 6.2.1.1). Catalysed by acetyl-CoA synthetase: R70331_03650, R70331_12905.
- Propionyladenylate <=> Propanoate. ATP + Propanoate <=> Diphosphate + Propionyladenylate (R01354, EC 6.2.1.1). Catalysed by acetyl-CoA synthetase: R70331_03650, R70331_12905.
- Propanoyl-CoA => 2-Oxobutanoate. 2 Oxidized ferredoxin + 2-Oxobutanoate + CoA <=> 2 Reduced ferredoxin + Propanoyl-CoA + CO2 + 2 H+ (R01199, EC 1.2.7.1). Catalysed by pyruvate ferredoxin oxidoreductase alpha subunit: R70331_15225, R70331_17550; pyruvate ferredoxin oxidoreductase gamma subunit: R70331_15220.
- Propanoyl phosphate <=> Propanoyl-CoA. Propanoyl-CoA + Orthophosphate <=> Propanoyl phosphate + CoA (R00921, EC 2.3.1.8). Catalysed by putative phosphotransacetylase: R70331_18090.
- 2-Oxobutanoate <=> Propanoyl-CoA. 2-Oxobutanoate + CoA <=> Propanoyl-CoA + Formate (R06987, EC 2.3.1.54). Catalysed by formate C-acetyltransferase: R70331_21570.
- Thiamin diphosphate + 2-Oxobutanoate => 2-(alpha-Hydroxypropyl)thiamine diphosphate. 2-Oxobutanoate + Thiamin diphosphate <=> 2-(alpha-Hydroxypropyl)thiamine diphosphate + CO2 (R10996, EC 1.2.4.4). Catalysed by 2-oxoisovalerate dehydrogenase E1 component subunit alpha: R70331_21170; 2-oxoisovalerate dehydrogenase E1 component subunit beta: R70331_21165.
- 2-(alpha-Hydroxypropyl)thiamine diphosphate + Enzyme N6-(lipoyl)lysine <=> Enzyme N6-(S-propyldihydrolipoyl)lysine + Thiamin diphosphate (R10997, EC 1.2.4.4). Catalysed by 2-oxoisovalerate dehydrogenase E1 component subunit alpha: R70331_21170; 2-oxoisovalerate dehydrogenase E1 component subunit beta: R70331_21165.
- Enzyme N6-(S-propyldihydrolipoyl)lysine => Enzyme N6-(dihydrolipoyl)lysine + Propanoyl-CoA. Propanoyl-CoA + Enzyme N6-(dihydrolipoyl)lysine <=> CoA + Enzyme N6-(S-propyldihydrolipoyl)lysine (R10998, EC 2.3.1.168). Catalysed by 2-oxoisovalerate dehydrogenase E2 component (dihydrolipoyl transacylase): R70331_21160.
- Enzyme N6-(dihydrolipoyl)lysine => Enzyme N6-(lipoyl)lysine. Enzyme N6-(dihydrolipoyl)lysine + NAD+ <=> Enzyme N6-(lipoyl)lysine + NADH + H+ (R07618, EC 1.8.1.4). Catalysed by dihydrolipoyl dehydrogenase: R70331_17065, R70331_21175.
- Propanoate <=> Propanoyl phosphate. ATP + Propanoate <=> ADP + Propanoyl phosphate (R01353, EC 2.7.2.1). Catalysed by acetate kinase: R70331_20175.
- Propenoyl-CoA => Propanoyl-CoA. Propanoyl-CoA + NADP+ <=> Propenoyl-CoA + NADPH + H+ (R00919, EC 1.3.1.-). Catalysed by acrylyl-CoA reductase (NADPH): R70331_12340.
- Acetyl-CoA => Malonyl-CoA. ATP + Acetyl-CoA + HCO3- <=> ADP + Orthophosphate + Malonyl-CoA (R00742, EC 6.4.1.2). Catalysed by acetyl-CoA carboxylase, biotin carboxylase subunit: R70331_21380; acetyl-CoA carboxylase carboxyl transferase subunit alpha: R70331_10215; acetyl-CoA carboxylase carboxyl transferase subunit beta: R70331_10210; acetyl-CoA carboxylase biotin carboxyl carrier protein: R70331_21385.
- (S)-Methylmalonate semialdehyde => Propanoyl-CoA. (S)-Methylmalonate semialdehyde + CoA + NAD+ <=> Propanoyl-CoA + CO2 + NADH + H+ (R00935, EC 1.2.1.27). Catalysed by malonate-semialdehyde dehydrogenase (acetylating) / methylmalonate-semialdehyde dehydrogenase: R70331_01100, R70331_29915.
- Succinate <=> Succinyl-CoA. ATP + Succinate + CoA <=> ADP + Orthophosphate + Succinyl-CoA (R00405, EC 6.2.1.5). Catalysed by succinyl-CoA synthetase alpha subunit: R70331_18575; succinyl-CoA synthetase beta subunit: sucC (R70331_18580).
- 2-Hydroxybutanoic acid <=> 2-Oxobutanoate. 2-Hydroxybutanoic acid + NAD+ <=> 2-Oxobutanoate + NADH + H+ (R01000, EC 1.1.1.27). Catalysed by L-lactate dehydrogenase: ldh (R70331_01850), R70331_16750.
- Glycerone phosphate => Methylglyoxal. Glycerone phosphate <=> Methylglyoxal + Orthophosphate (R01016, EC 4.2.3.3). Catalysed by methylglyoxal synthase: R70331_20255.
- Hydroxyacetone => Propane-1,2-diol. Propane-1,2-diol + NAD+ <=> Hydroxyacetone + NADH + H+ (R10717, EC 1.1.1.6). Catalysed by glycerol dehydrogenase: gldA (R70331_11460), gldA (R70331_30725).
- (S)-Lactaldehyde <=> Methylglyoxal. (S)-Lactaldehyde + NADP+ <=> Methylglyoxal + NADPH + H+ (R02260, EC 1.1.1.283). Catalysed by methylglyoxal/glyoxal reductase: R70331_11095, R70331_25125.
- (S)-Lactaldehyde <=> Methylglyoxal. (S)-Lactaldehyde + NAD+ <=> Methylglyoxal + NADH + H+ (R10715, EC 1.1.1.6). Catalysed by glycerol dehydrogenase: gldA.

The pathway described above: Propanoate metabolism - Paenibacillus sp. FSL R7-0331
KEGG pathway paee00640
Class: Metabolism > Carbohydrate metabolism
